AGORA 1.03 Actinomyces viscosus C505: Terpenoid backbone biosynthesis
Organism: Actinomyces viscosus C505
14 reactions and 8 genes.

reaction | equation | compartment | EC | gene rule | PMID
1-deoxy-D-xylulose 5-phosphate synthase | Glyceraldehyde 3-phosphate + H+ + pyruvate → CO2 + 1-deoxy-D-xylulose 5-phosphate | cytosol | 2.2.1.7 | 562973.4.peg.1608 | -
1-deoxy-D-xylulose reductoisomerase, reversible | 1-deoxy-D-xylulose 5-phosphate + H+ + NADPH ⇌ 2-C-methyl-D-erythritol 4-phosphate + NADP+ | cytosol | - | g.2332.peg.571 | -
2-C-methyl-D-erythritol 4-phosphate cytidylyltransferase | 2-C-methyl-D-erythritol 4-phosphate + CTP + H+ → 4-(cytidine 5-diphospho)-2-C-methyl-D-erythritol + Diphosphate | cytosol | 2.7.7.60 | g.2332.peg.2419 | -
4-(cytidine 5-diphospho)-2-C-methyl-D-erythritol kinase | 4-(cytidine 5-diphospho)-2-C-methyl-D-erythritol + ATP → 2-phospho-4-(cytidine 5-diphospho)-2-C-methyl-D-erythritol + ADP + H+ | cytosol | 2.7.1.148 | g.2332.peg.2383 | -
2-C-methyl-D-erythritol 2,4-cyclodiphosphate synthase | 2-phospho-4-(cytidine 5-diphospho)-2-C-methyl-D-erythritol → 2-C-methyl-D-erythritol 2,4-cyclodiphosphate + CMP | cytosol | 4.6.1.12 | g.2332.peg.112 | -
2C-methyl-D-erythritol 2,4 cyclodiphosphate dehydratase | 2-C-methyl-D-erythritol 2,4-cyclodiphosphate + NADH → 1-hydroxy-2-methyl-2-(E)-butenyl 4-diphosphate + H2O + NAD+ | cytosol | - | g.2332.peg.843 | -
1-hydroxy-2-methyl-2-(E)-butenyl 4-diphosphate reductase (dmpp) | 1-hydroxy-2-methyl-2-(E)-butenyl 4-diphosphate + H+ + NADH → Dimethylallyl diphosphate + H2O + NAD+ | cytosol | 1.17.1.2 | g.2332.peg.1976 | -
4-hydroxy-3-methylbut-2-enyl diphosphate reductase (NADP), reversible | 1-hydroxy-2-methyl-2-(E)-butenyl 4-diphosphate + H+ + NADPH ⇌ Dimethylallyl diphosphate + H2O + NADP+ | cytosol | - | g.2332.peg.1976 | -
1-hydroxy-2-methyl-2-(E)-butenyl 4-diphosphate reductase (ipdp) | 1-hydroxy-2-methyl-2-(E)-butenyl 4-diphosphate + H+ + NADH → H2O + Isopentenyl diphosphate + NAD+ | cytosol | 1.17.1.2 | g.2332.peg.1976 | -
geranylgeranyltranstransferase | 2-trans,6-trans,10-trans-geranylgeranyl diphosphate(3-) + Isopentenyl diphosphate → all-trans-Pentaprenyl diphosphate + Diphosphate | cytosol | 2.5.1.81 | g.2332.peg.2439 | -
trans-pentaprenyltranstransferase | Isopentenyl diphosphate + all-trans-Pentaprenyl diphosphate → all-trans-Hexaprenyl diphosphate + Diphosphate | cytosol | 2.5.1.- | g.2332.peg.2439 | -
trans-hexaprenyltranstransferase | all-trans-Hexaprenyl diphosphate + Isopentenyl diphosphate → all-trans-Heptaprenyl diphosphate + Diphosphate | cytosol | 2.5.1.- | g.2332.peg.2439 | -
all-trans-Heptaprenyltransferase | all-trans-Heptaprenyl diphosphate + Isopentenyl diphosphate → all-trans-Octaprenyl diphosphate + Diphosphate | cytosol | - | g.2332.peg.2439 | -
isopentenyl-diphosphateNAD(P)+ oxidoreductase | 1-hydroxy-2-methyl-2-(E)-butenyl 4-diphosphate + H+ + NADPH → H2O + Isopentenyl diphosphate + NADP+ | cytosol | - | g.2332.peg.1976 | -